One subsystem of filtered-Reactions.tbl (DriesClose/Validation-PaRMMoSaHN), a genome-scale metabolic model of an organism or community that the file does not name: 5 reactions and 4 genes.

- H2S + O-Acetyl-L-serine → Acetate + L-Cysteine in the cytosol. O3-acetyl-L-serine:hydrogen-sulfide 2-amino-2-carboxyethyltransferase (EC 2.5.1.47), encoded by OCPOBL_12690 or OCPOBL_17440.
- O-Acetyl-L-serine + H2S2O3 ⇌ H+ + Acetate + S-sulfocysteine in the cytosol. O3-Acetyl-L-serine acetate-lyase (adding hydrogen sulfide) (EC 2.5.1.47), encoded by OCPOBL_12690 or OCPOBL_17440.
- O-Acetyl-L-serine + Selenide ⇌ H+ + Acetate + L-Selenocysteine in the cytosol. cysteine synthase (Selenide) (EC 2.5.1.47), encoded by OCPOBL_12690 or OCPOBL_17440.
- O-Acetyl-L-serine + Selenide → H+ + Acetate + Selenocysteine in the cytosol. O3-Acetyl-L-serine acetate-lyase (adding hydrogen sulfide) (EC 2.5.1.47), encoded by OCPOBL_12690 or OCPOBL_17440.
- O-Acetyl-L-serine + H2S2O3 + trdrd → H+ + Acetate + L-Cysteine + Sulfite + trdox in the cytosol. O3-acetyl-L-serine:thiosulfate 2-amino-2-carboxyethyltransferase (reducing, L-cysteine-forming) (EC 2.5.1.49), encoded by OCPOBL_12685 or OCPOBL_12690 or OCPOBL_17440 or OCPOBL_19715.

Genes: OCPOBL_12690, OCPOBL_17440, OCPOBL_12685, OCPOBL_19715

Subsystem: L-cysteine biosynthesis I